AGORA 1.03 Grimontia hollisae CIP 101886: Tryptophan metabolism
Organism: Grimontia hollisae CIP 101886
14 reactions and 11 genes.

reaction | equation | compartment | EC | gene rule | PMID
5-Hydroxy-L-Tryptophan Decarboxy-Lyase | 5-hydroxy-L-tryptophan + H+ -> CO2 + serotonin(1+) | cytosol | 4.1.1.28 | g.2925.peg.2935 | -
5-Hydroxykynurenamine Decarboxy-Lyase | 5-hydroxykynurenine + H+ -> 5-Hydroxykynurenamine + CO2 | cytosol | 4.1.1.28 | g.2925.peg.2935 | -
Acetyl Coenzyme A C-Acetyltransferase | 2 Acetyl-CoA <-> Acetoacetyl-CoA + CoA | cytosol | 2.3.1.9 | (g.2925.peg.2552 or g.2925.peg.629 or g.2925.peg.2907) or (g.2925.peg.2552 or g.2925.peg.629 or g.2925.peg.2907) | -
anthranilate synthase | chorismate + L-glutamine -> anthranilate + L-glutamate(1-) + H+ + pyruvate | cytosol | 4.1.3.27 | 675812.3.peg.3086 or 675812.3.peg.3087 | -
anthranilate phosphoribosyltransferase | anthranilate + 5-Phospho-alpha-D-ribose 1-diphosphate -> Diphosphate + N-(5-Phospho-D-ribosyl)anthranilate | cytosol | 2.4.2.18 | 675812.3.peg.3088 | -
phosphoribosylanthranilate isomerase | N-(5-Phospho-D-ribosyl)anthranilate <-> 1-(2-Carboxyphenylamino)-1-deoxy-D-ribulose 5-phosphate | cytosol | 5.3.1.24 | 675812.3.peg.3089 | -
indole-3-glycerol-phosphate synthase | 1-(2-Carboxyphenylamino)-1-deoxy-D-ribulose 5-phosphate + H+ -> C-(3-Indolyl)-glycerol 3-phosphate + CO2 + H2O | cytosol | 4.1.1.48 | 675812.3.peg.3089 | -
tryptophan synthase (indoleglycerol phosphate) | C-(3-Indolyl)-glycerol 3-phosphate + L-serine -> Glyceraldehyde 3-phosphate + H2O + L-tryptophan | cytosol | 4.2.1.20 | 675812.3.peg.3090 or 675812.3.peg.3091 | -
L-Tryptophan Decarboxy-Lyase | H+ + L-tryptophan -> CO2 + tryptaminium | cytosol | 4.1.1.28 | g.2925.peg.2935 | -
Tryptophanase (L-tryptophan) irreversible | H2O + L-tryptophan -> Indole + Ammonium + pyruvate | cytosol | - | - | -
tryptophan synthase (indole) | Indole + L-serine -> H2O + L-tryptophan | cytosol | 4.2.1.122, 4.2.1.20 | 675812.3.peg.3090 or 675812.3.peg.3091 | -
tryptophan transaminase | 2-Oxoglutarate + L-tryptophan <-> L-glutamate(1-) + Indolepyruvate | cytosol | 2.6.1.27 | 675812.3.peg.3164 | -
tryptophan synthase (indoleglycerol phosphate) | C-(3-Indolyl)-glycerol 3-phosphate -> Glyceraldehyde 3-phosphate + Indole | cytosol | 4.1.2.8, 4.2.1.20 | 675812.3.peg.3090 or 675812.3.peg.3091 | -
anthranilate synthase 2 | chorismate + Ammonium -> anthranilate + H2O + H+ + pyruvate | cytosol | 4.1.3.27 | 675812.3.peg.3086 or 675812.3.peg.3087 | -